Cardiolipin Biosynthesis CL(i-14:0/i-15:0/i-20:0/a-13:0) (SMP0062875, PW063831)

Organism: Homo sapiens
Category: Disease

Description
Cardiolipin (CL) is an important component of the inner mitochondrial membrane where it constitutes about 20% of the total lipid composition. It is essential for the optimal function of numerous enzymes that are involved in mitochondrial energy metabolism. (Wikipedia) Cardiolipin biosynthesis occurs mainly in the mitochondria, but there also exists an alternative synthesis route for CDP-diacylglycerol that takes place in the endoplasmic reticulum. This second route may supplement this pathway. All membrane-localized enzymes are coloured dark green in the image. First, dihydroxyacetone phosphate (or glycerone phosphate) from glycolysis is used by the cytosolic enzyme glycerol-3-phosphate dehydrogenase [NAD(+)] to synthesize sn-glycerol 3-phosphate. Second, the mitochondrial outer membrane enzyme glycerol-3-phosphate acyltransferase esterifies an acyl-group to the sn-1 position of sn-glycerol 3-phosphate to form 1-acyl-sn-glycerol 3-phosphate (lysophosphatidic acid or LPA). Third, the enzyme 1-acyl-sn-glycerol-3-phosphate acyltransferase converts LPA into phosphatidic acid (PA or 1,2-diacyl-sn-glycerol 3-phosphate) by esterifying an acyl-group to the sn-2 position of the glycerol backbone. PA is then transferred to the inner mitochondrial membrane to continue cardiolipin synthesis. Fourth, magnesium-dependent phosphatidate cytidylyltransferase catalyzes the conversion of PA into CDP-diacylglycerol. Fifth, CDP-diacylglycerol--glycerol-3-phosphate 3-phosphatidyltransferase synthesizes phosphatidylglycerophosphate (PGP). Sixth, phosphatidylglycerophosphatase and protein-tyrosine phosphatase dephosphorylates PGP to form phosphatidylglycerol (PG). Last, cardiolipin synthase catalyzes the synthesis of cardiolipin by transferring a phosphatidyl group from a second CDP-diacylglycerol to PG. It requires a divalent metal cation cofactor. Newly synthesized cardiolipins undergo remodeling, a process carried out by the enzyme tafazzin. A mutated tafazzin gene disrupts this post-synthetic remodeling and causes Barth syndrome (BTHS), an X-linked human disease (PMID: 16973164). BTHS patients seem to lack acyl specificity and consequently, many potential cardiolipin species can exist (PMID: 16226238).

Steps
1. NADH + Dihydroxyacetone phosphate + Hydrogen Ion => NAD + Glycerol 3-phosphate; catalyst: Glycerol-3-phosphate dehydrogenase [NAD(+)], cytoplasmic (GPD1)
2. Isotetradecanoyl-CoA + Glycerol 3-phosphate => Coenzyme A + LPA(i-14:0/0:0); catalyst: Glycerol-3-phosphate acyltransferase 1, mitochondrial (GPAM)
3. LPA(i-14:0/0:0) + Isopentadecanoyl-CoA => Coenzyme A + PA(i-14:0/i-15:0); catalyst: 1-acyl-sn-glycerol-3-phosphate acyltransferase epsilon (AGPAT5)
4. Cytidine triphosphate + PA(i-14:0/i-15:0) => CDP-DG(i-14:0/i-15:0) + Pyrophosphate; catalyst: Phosphatidate cytidylyltransferase 2 (CDS2); EC 2.7.7.41
5. CDP-DG(i-14:0/i-15:0) + Glycerol 3-phosphate => PGP(i-14:0/i-15:0) + Cytidine monophosphate; catalyst: CDP-diacylglycerol--glycerol-3-phosphate 3-phosphatidyltransferase, mitochondrial (PGS1); EC 2.7.8.5
6. PGP(i-14:0/i-15:0) + Water => PG(i-14:0/i-15:0) + Phosphate; catalyst: Phosphatidylglycerophosphatase and protein-tyrosine phosphatase 1 (PTPMT1)
7. CDP-DG(i-20:0/a-13:0) + PG(i-14:0/i-15:0) => CL(i-14:0/i-15:0/i-20:0/a-13:0) + Cytidine monophosphate; catalyst: Cardiolipin synthase (CRLS1)

Linked pathways
Glycolysis via Dihydroxyacetone phosphate

Proteins
Phosphatidate cytidylyltransferase 2 (CDS2, O95674); Cardiolipin synthase (CRLS1, Q9UJA2); CDP-diacylglycerol--glycerol-3-phosphate 3-phosphatidyltransferase, mitochondrial (PGS1, Q32NB8); Glycerol-3-phosphate acyltransferase 1, mitochondrial (GPAM, Q9HCL2); Glycerol-3-phosphate dehydrogenase [NAD(+)], cytoplasmic (GPD1, P21695); Phosphatidylglycerophosphatase and protein-tyrosine phosphatase 1 (PTPMT1, Q8WUK0); 1-acyl-sn-glycerol-3-phosphate acyltransferase epsilon (AGPAT5, Q9NUQ2)

Metabolites
CDP-DG(i-14:0/i-15:0); CDP-DG(i-20:0/a-13:0); CL(i-14:0/i-15:0/i-20:0/a-13:0); Coenzyme A; Cytidine monophosphate; Cytidine triphosphate; Dihydroxyacetone phosphate; Glycerol 3-phosphate; Hydrogen Ion; Isopentadecanoyl-CoA; Isotetradecanoyl-CoA; LPA(i-14:0/0:0); NAD; NADH; PA(i-14:0/i-15:0); PG(i-14:0/i-15:0); PGP(i-14:0/i-15:0); Phosphate; Pyrophosphate; Water

References
PMID 16678169, PMID 21173190, PMID 22409430, PMID 18238778, PMID 16460752, PMID 24549054, PMID 7772607, PMID 14702039, PMID 17974005